filtered-Reactions.tbl (DriesClose/Validation-PaRMMoSaHN): serotonin degradation
Organism: an organism or community that the file does not name
60 reactions and 6 genes.

reaction | equation | compartment | EC | gene rule | PMID
2,5-dioxopentanoate:NADP+ 5-oxidoreductase | H2O + NADP + 2,5-Dioxopentanoate ⇌ 2 H+ + 2-Oxoglutarate + NADPH | cytosol | 1.2.1.3, 1.1.1.70 | MAHDIM_12250 | -
Ethanol:NAD+ oxidoreductase | NAD + Ethanol ⇌ H+ + NADH + Acetaldehyde | cytosol | 1.1.1.1 | MAHDIM_12250 | -
Acetaldehyde:NAD+ oxidoreductase | H2O + NAD + Acetaldehyde → 2 H+ + NADH + Acetate | cytosol | 1.2.1.3, 1.1.1.70 | MAHDIM_12250 | -
aldehyde dehydrogenase, putative / antiquitin, putative | H2O + NADP + Acetaldehyde → 2 H+ + NADPH + Acetate | cytosol | 1.2.1.3, 1.1.1.70 | MAHDIM_12250 | -
3-aminopropanal:NAD+ oxidoreductase | 2 H+ + NADH + beta-Alanine ⇌ H2O + NAD + 3-Aminopropanal | cytosol | 1.2.1.3, 1.1.1.70 | MAHDIM_12250 | -
Glycerol:NAD+ oxidoreductase | NAD + Glycerol ⇌ H+ + NADH + D-Glyceraldehyde | cytosol | 1.1.1.1 | MAHDIM_01965 or MAHDIM_02315 or MAHDIM_07010 or MAHDIM_10890 or MAHDIM_12250 | -
D-Glyceraldehyde:NAD+ oxidoreductase | H2O + NAD + D-Glyceraldehyde → 2 H+ + NADH + Glycerate | cytosol | 1.2.1.3, 1.1.1.70 | MAHDIM_12250 | -
4-Aminobutyraldehyde:NAD+ oxidoreductase | H2O + NADP + 4-Aminobutanal → 2 H+ + NADPH + GABA | cytosol | 1.2.1.3, 1.1.1.70 | MAHDIM_12250 | -
Retinol:NAD+ oxidoreductase | NAD + Retinol ⇌ H+ + NADH + Retinal | cytosol | 1.1.1.1 | MAHDIM_12250 | -
Tryptamine:oxygen oxidoreductase(deaminating)(flavin-containing) | H2O + O2 + Tryptamine → NH3 + H2O2 + Indoleacetaldehyde | cytosol | 1.4.3.4, 1.4.3.9 | MAHDIM_01715 | -
Indole-3-acetaldehyde:NAD+ oxidoreductase | H2O + NAD + Indoleacetaldehyde ⇌ 2 H+ + NADH + Indoleacetate | cytosol | 1.2.1.3, 1.1.1.70 | MAHDIM_12250 | -
Propane-1,3-diol:NAD+ 1-oxidoreductase | H+ + NADH + Propanal ⇌ NAD + Optal | cytosol | 1.1.1.1 | MAHDIM_12250 | -
Tyramine:oxygen oxidoreductase(deaminating)(flavin-containing) | H2O + O2 + Tyramine → NH3 + H2O2 + 4-Hydroxyphenylacetaldehyde | cytosol | 1.4.3.4, 1.4.3.9 | MAHDIM_01715 | -
4-Hydroxyphenylethanol:NAD+ oxidoreductase | NAD + Tyrosol ⇌ H+ + NADH + 4-Hydroxyphenylacetaldehyde | cytosol | 1.1.1.1 | MAHDIM_12250 | -
Aminoacetone:oxygen oxidoreductase(deaminating)(flavin-containing) | H2O + O2 + Aminoacetone → NH3 + H2O2 + 2-Oxopropanal | cytosol | 1.4.3.4, 1.4.3.9 | MAHDIM_01715 | -
ALDEHYDE DEHYDROGENASE | H2O + NAD + 2-Oxopropanal → 2 H+ + Pyruvate + NADH | cytosol | 1.2.1.3, 1.1.1.70 | MAHDIM_12250 | -
4-[(1R)-2-Amino-1-hydroxyethyl]-1,2-benzenediol:oxygen oxidoreductase(deaminating)(flavin-containing) | H2O + O2 + Arterenol → NH3 + H2O2 + 3,4-Dihydroxymandelaldehyde | cytosol | 1.4.3.4, 1.4.3.9 | MAHDIM_01715 | -
3,4-Dihydroxyphenylethyleneglycol:NAD+ oxidoreductase | NAD + 3,4-Dihydroxyphenylethyleneglycol ⇌ H+ + NADH + 3,4-Dihydroxymandelaldehyde | cytosol | 1.1.1.1 | MAHDIM_12250 | -
3,4-Dihydroxymandelaldehyde:NAD+ oxidoreductase | H2O + NAD + 3,4-Dihydroxymandelaldehyde ⇌ 2 H+ + NADH + Dihydroxymandelic acid | cytosol | 1.2.1.3, 1.1.1.70 | MAHDIM_12250 | -
4-aminobutanal:NAD+ 1-oxidoreductase | H2O + NAD + 4-Aminobutanal → 2 H+ + NADH + GABA | cytosol | 1.2.1.3, 1.1.1.70 | MAHDIM_12250 | -
Phenylethylalcohol:NAD+ oxidoreductase | NAD + 2-phenylethanol ⇌ H+ + NADH + alpha-Tolualdehyde | cytosol | 1.1.1.1 | MAHDIM_12250 | -
Phenethylamine:oxygen oxidoreductase (deaminating) | H2O + O2 + Phenethylamine → NH3 + H2O2 + alpha-Tolualdehyde | cytosol | 1.4.3.4, 1.4.3.9 | MAHDIM_01715 | -
5-Hydroxytryptamine:oxygen oxidoreductase(deaminating)(flavin-containing) | H2O + O2 + Serotonin → NH3 + H2O2 + 5-Hydroxyindoleacetaldehyde | cytosol | 1.4.3.4, 1.4.3.9 | MAHDIM_01715 | -
5-Hydroxyindoleacetaldehyde:NAD+ oxidoreductase | H2O + NAD + 5-Hydroxyindoleacetaldehyde ⇌ 2 H+ + NADH + 5-Hydroxyindoleacetate | cytosol | 1.2.1.3, 1.1.1.70 | MAHDIM_12250 | -
4-[(1R)-1-Hydroxy-2-(methylamino)ethyl]-1,2-benzenediol:oxygen oxidoreductase(deaminating)(flavin-containing) | H2O + O2 + L-Adrenaline → H2O2 + Methanamine + 3,4-Dihydroxymandelaldehyde | cytosol | 1.4.3.4, 1.4.3.9 | MAHDIM_01715 | -
2-Propyn-1-al:NAD+ oxidoreductase | H2O + NAD + 2-Propyn-1-al ⇌ 2 H+ + NADH + Propynoate | cytosol | 1.2.1.3, 1.1.1.70 | MAHDIM_12250 | -
D-Glucuronolactone:NAD+ oxidoreductase | 2 H2O + NAD + Glucurone → 3 H+ + NADH + D-Glucarate | cytosol | 1.2.1.3, 1.1.1.70 | MAHDIM_12250 | -
4-Trimethylammoniobutanal:NAD+ 1-oxidoreductase | H2O + NAD + 4-Trimethylammoniobutanal ⇌ 2 H+ + NADH + gamma-butyrobetaine | cytosol | 1.2.1.3, 1.1.1.70 | MAHDIM_12250 | -
(S)-Methylmalonate semialdehyde:NAD+ oxidoreductase | H2O + NAD + 3-Oxo-2-methylpropanoate ⇌ 2 H+ + NADH + Methylmalonate | cytosol | 1.2.1.3, 1.1.1.70 | MAHDIM_12250 | -
N-Acetylputrescine:oxygen oxidoreductase(deaminating)(flavin-containing) | H2O + O2 + N-Acetylputrescine → NH3 + H2O2 + N4-Acetylaminobutanal | cytosol | 1.4.3.4, 1.4.3.9 | MAHDIM_01715 | -
N4-Acetylaminobutanal:NAD+ oxidoreductase | H2O + NAD + N4-Acetylaminobutanal ⇌ 2 H+ + NADH + 4-Acetamidobutanoate | cytosol | 1.2.1.3, 1.1.1.70 | MAHDIM_12250 | -
Imidazole acetaldehyde:NAD+ oxidoreductase | H2O + NAD + Imidazole acetaldehyde ⇌ 2 H+ + NADH + 4-Imidazoleacetate | cytosol | 1.2.1.3, 1.1.1.70 | MAHDIM_12250 | -
4-(2-Aminoethyl)-1,2-benzenediol:oxygen oxidoreductase(deaminating)(flavin-containing) | H2O + O2 + Dopamine → NH3 + H2O2 + Protocatechuatealdehyde | cytosol | 1.4.3.4, 1.4.3.9 | MAHDIM_01715 | -
3,4-Dihydroxyphenylacetaldehyde:NAD+ oxidoreductase | H2O + NAD + Protocatechuatealdehyde ⇌ 2 H+ + NADH + Homoprotocatechuate | cytosol | 1.2.1.3, 1.1.1.70 | MAHDIM_12250 | -
N-Methylhistamine:oxygen oxidoreductase (deaminating) (copper-containing) | H2O + O2 + 3-Methylhistamine → NH3 + H2O2 + Methylimidazoleacetaldehyde | cytosol | 1.4.3.4, 1.4.3.9 | MAHDIM_01715 | -
rxn03282 | NAD + 5beta-Cholestane-3alpha,7alpha,26-triol ⇌ H+ + NADH + 3alpha,7alpha-Dihydroxy-5beta-cholestan-26-al | cytosol | 1.1.1.1 | MAHDIM_12250 | -
3alpha,7alpha-Dihydroxy-5beta-cholestan-26-al:NAD+ oxidoreductase | H2O + NAD + 3alpha,7alpha-Dihydroxy-5beta-cholestan-26-al ⇌ 2 H+ + NADH + 3alpha,7alpha-Dihydroxy-5beta-cholestanate | cytosol | 1.2.1.3, 1.1.1.70 | MAHDIM_12250 | -
3-Methoxytyramine:oxygen oxidoreductase (deaminating) (copper-containing) | H2O + O2 + 3-Methoxytyramine → NH3 + H2O2 + 3-Methoxy-4-hydroxyphenylacetaldehyde | cytosol | 1.4.3.4, 1.4.3.9 | MAHDIM_01715 | -
L-Normetanephrine:oxygen oxidoreductase (deaminating) (copper-containing) | H2O + O2 + L-Normetanephrine → NH3 + H2O2 + 3-Methoxy-4-hydroxyphenylglycolaldehyde | cytosol | 1.4.3.4, 1.4.3.9 | MAHDIM_01715 | -
3-Methoxy-4-hydroxyphenylglycolaldehyde:NAD+ oxidoreductase | H2O + NAD + 3-Methoxy-4-hydroxyphenylglycolaldehyde ⇌ 2 H+ + NADH + Vanillylmandelic acid | cytosol | 1.2.1.3, 1.1.1.70 | MAHDIM_12250 | -
L-Metanephrine:oxygen oxidoreductase (deaminating) (flavin-containing) | H2O + O2 + L-Metanephrine → H2O2 + Methanamine + 3-Methoxy-4-hydroxyphenylglycolaldehyde | cytosol | 1.4.3.4, 1.4.3.9 | MAHDIM_01715 | -
3-Hydroxykynurenamine:oxygen oxidoreductase(deaminating)(flavin-containing) | O2 + 3-Hydroxykynurenamine → NH3 + H2O2 + Quinoline-4,8-diol | cytosol | 1.4.3.4, 1.4.3.9 | MAHDIM_01715 | -
5-Hydroxykynurenamine:oxygen oxidoreductase(deaminating)(flavin-containing) | O2 + 5-Hydroxykynurenamine → NH3 + H2O2 + Quinoline-4,6-diol | cytosol | 1.4.3.4, 1.4.3.9 | MAHDIM_01715 | -
Chloroacetaldehyde:NAD+ oxidoreductase | H2O + NAD + 2-Chloroethanal ⇌ 2 H+ + NADH + Chloroacetic acid | cytosol | 1.2.1.3, 1.1.1.70 | MAHDIM_12250 | -
3-Methylbutanol:NAD(P) oxidoreductase | NAD + Isoamyl alcohol ⇌ H+ + NADH + 3-Methylbutanal | cytosol | 1.1.1.1 | MAHDIM_12250 | -
Aldehyde:NAD+ oxidoreductase | H2O + NAD + Perillaldehyde ⇌ 2 H+ + NADH + Perillic acid | cytosol | 1.2.1.3, 1.1.1.70 | MAHDIM_12250 | -
1-hydroxymethylnaphthalene:NAD+ oxidoreductase | NAD + 1-Naphthalenemethanol ⇌ H+ + NADH + 1-Naphthaldehyde | cytosol | 1.1.1.1 | MAHDIM_12250 | -
(2-naphthyl)methanol:NAD+ oxidoreductase | NAD + (2-Naphthyl)methanol ⇌ H+ + NADH + 2-Naphthaldehyde | cytosol | 1.1.1.1 | MAHDIM_12250 | -
Trichloroethanol:NAD+ oxidoreductase | H+ + NADH + Chloral hydrate → H2O + NAD + Trichloroethanol | cytosol | 1.1.1.1 | MAHDIM_12250 | -
1-octanal dehydrogenase (NAD+) | H2O + NAD + octanal ⇌ 2 H+ + NADH + octanoate | cytosol | 1.2.1.3, 1.1.1.70 | MAHDIM_12250 | -
fatty aldehyde dehydrogenase | H2O + NAD + 1-Octanal ⇌ 2 H+ + NADH + octanoate | cytosol | 1.2.1.3, 1.1.1.70 | MAHDIM_12250 | -
alcophosphamide:NAD+ oxidoreductase | H+ + NADH + Aldophosphamide ⇌ NAD + Alcophosphamide | cytosol | 1.1.1.1 | MAHDIM_12250 | -
2-phenyl-1,3-propanediol monocarbamate:NAD+ oxidoreductase | NAD + 2-Phenyl-1,3-propanediol monocarbamate ⇌ H+ + NADH + 3-Carbamoyl-2-phenylpropionaldehyde | cytosol | 1.1.1.1 | MAHDIM_12250 | -
4-hydroxy-5-phenyltetrahydro-1,3-oxazin-2-one:NAD+ oxidoreductase | NAD + 4-Hydroxy-5-phenyltetrahydro-1,3-oxazin-2-one ⇌ H+ + NADH + 5-Phenyl-1,3-oxazinane-2,4-dione | cytosol | 1.1.1.1 | MAHDIM_12250 | -
didemethylcitalopram:oxygen oxidoreductase(deaminating)(flavin-containing) | H2O + O2 + Didemethylcitalopram → NH3 + H2O2 + Citalopram aldehyde | cytosol | 1.4.3.4, 1.4.3.9 | MAHDIM_01715 | -
Citalopram:oxygen oxidoreductase(deaminating)(flavin-containing) | H2O + O2 + Citalopram → H2O2 + Citalopram aldehyde + (CH3)2NH | cytosol | 1.4.3.4, 1.4.3.9 | MAHDIM_01715 | -
Demethylcitalopram:oxygen oxidoreductase(deaminating)(flavin-containing) | H2O + O2 + Demethylcitalopram → H2O2 + Methanamine + Citalopram aldehyde | cytosol | 1.4.3.4, 1.4.3.9 | MAHDIM_01715 | -
trans-3-Chloro-2-propene-1-ol:NAD+ oxidoreductase | NAD + trans-3-Chloro-2-propene-1-ol ⇌ H+ + NADH + 3-Chloroallyl aldehyde | cytosol | 1.1.1.1 | MAHDIM_12250 | -
cis-3-Chloro-2-propene-1-ol:NAD+ oxidoreductase | NAD + cis-3-Chloro-2-propene-1-ol ⇌ H+ + NADH + cis-3-Chloroallyl aldehyde | cytosol | 1.1.1.1 | MAHDIM_12250 | -
3-Butyn-1-al:NAD+ oxidoreductase | H2O + NAD + 3-Butyn-1-al ⇌ 2 H+ + NADH + 3-Butynoate | cytosol | 1.2.1.3, 1.1.1.70 | MAHDIM_12250 | -

Genes: MAHDIM_12250, MAHDIM_01965, MAHDIM_02315, MAHDIM_07010, MAHDIM_10890, MAHDIM_01715